Propanoate metabolism in Pseudomonas putida SJTE 1
Subsystem of AGORA2 Pseudomonas putida SJTE 1, a genome-scale metabolic model of Pseudomonas putida SJTE 1, version 2.01. It holds 8 reactions and 22 genes.
Reactions are grouped by the subsystem they have in other AGORA2 strains.

- Acetoacetate + ATP + CoA => Acetoacetyl-CoA + AMP + Diphosphate in the cytoplasm. Acetoacetyl Coenzyme A:Acetate Coa-Transferase (EC 6.2.1.16), encoded by A210_RS14800 or A210_RS12740 or ((A210_RS19130 or A210_RS08105 or A210_RS06785 or A210_RS06790 or A210_RS16000 or A210_RS08410 or A210_RS14800 or A210_RS08380 or A210_RS08385 or A210_RS11590 or A210_RS11325 or A210_RS12685) and A210_RS08915).
- ATP + CoA + Propionate => ADP + phosphate + Propanoyl-CoA in the cytoplasm. Acetate Coenzyme A Ligase (ADP-Forming) (EC 6.2.1.13), encoded by (A210_RS07115 or A210_RS23155) and A210_RS17505.
- H2O + Oxaloacetate + Propanoyl-CoA => 2-methylcitrate(3-) + CoA + H+ in the cytoplasm. 2-Methylcitrate Synthase (EC 2.3.3.5), encoded by A210_RS17580.
- 2-methylcitrate(3-) => (Z)-but-2-ene-1,2,3-tricarboxylate + H2O in the cytoplasm. 2-methylcitrate dehydratase (EC 4.2.1.79), encoded by A210_RS17565 or A210_RS17575.
- (Z)-but-2-ene-1,2,3-tricarboxylate + H2O => (2S,3R)-3-hydroxybutane-1,2,3-tricarboxylate in the cytoplasm. 2-methylisocitrate dehydratase (EC 4.2.1.99), no gene assigned.
- (2S,3R)-3-hydroxybutane-1,2,3-tricarboxylate <=> Pyruvate + Succinate in the cytoplasm. methylisocitrate lyase (EC 4.1.3.30), encoded by A210_RS17585.
- phosphate + Propanoyl-CoA => CoA + Propanoyl phosphate in the cytoplasm. Phosphate acetyltransferase (EC 2.3.1.8), encoded by A210_RS03825.
- ATP + CoA + Propionate => AMP + Propanoyl-CoA + Diphosphate in the cytoplasm. Acetyl Coenzyme A Synthase (Propionate) (EC 6.2.1.17), encoded by A210_RS17505.